One subsystem of MEint1953 (celawson87/reverseEcology), a genome-scale metabolic model of an organism or community that the file does not name: 6 reactions and 6 genes.
The model file names no subsystems; reactions are grouped by the subsystem or pathway that their identifiers have in BiGG, VMH, KEGG or MetaCyc, so a group may be only a fragment of its pathway.

reaction | equation | compartment | EC | gene rule | PMID
Deamino-NAD+:ammonia ligase (AMP-forming) | ATP + Deamido-NAD + NH3 => NAD + PPi + AMP | cytosol | 6.3.1.5, 6.3.5.1 | MEint1953_CDS_3242 | -
L-aspartate oxidase | O2 + L-Aspartate => H+ + H2O2 + Iminoaspartate | cytosol | 1.4.3.16 | MEint1953_CDS_4505 | -
quinolinate synthase | Glycerone-phosphate + Iminoaspartate => H+ + 2 H2O + Quinolinate + Phosphate | cytosol | 2.5.1.72 | MEint1953_CDS_4325 | -
Nicotinate-nucleotide:pyrophosphate phosphoribosyltransferase | 2 H+ + PRPP + Quinolinate => Nicotinate ribonucleotide + PPi + CO2 | cytosol | 2.4.2.19 | MEint1953_CDS_2163 | -
ATP:NAD+ 2'-phosphotransferase | NAD + ATP <=> ADP + NADP | cytosol | 2.7.1.23 | MEint1953_CDS_4572 or MEint1953_CDS_4080 | -
Deamido-NAD+:L-glutamine amido-ligase (AMP-forming) | ATP + H2O + Deamido-NAD + L-Glutamine => L-Glutamate + NAD + PPi + AMP | cytosol | 6.3.5.1 | MEint1953_CDS_3242 | -

Subsystem: Nicotinate and nicotinamide metabolism